Citrate cycle (TCA cycle) in Bordetella holmesii
Subsystem of 35814.53 (emmamglass/ProbioticsAndWomensHealth), a genome-scale metabolic model of Bordetella holmesii. It holds 12 reactions and 25 genes.
The model file names no subsystems; reactions are grouped by the subsystem or pathway that their identifiers have in BiGG, VMH, KEGG or MetaCyc, so a group may be only a fragment of its pathway.
The model names genes by KEGG entries, such as bho:D560_3180. These are probably homologs, not this organism's own genes.

- CoA + ATP + Succinate ⇌ ADP + Phosphate + Succinyl-CoA in the cytosol. Succinate Thiokinase (EC 6.2.1.5), encoded by bho:D560_3180 or bho:D560_3179.
- Succinyl-CoA + Dihydrolipoamide-E ⇌ S-Succinyldihydrolipoamide-E + CoA in the cytosol. 2-oxoacid dehydrogenase family protein (EC 2.3.1.61), encoded by bho:D560_2414.
- 3-Carboxy-1-hydroxypropyl-ThPP + Enzyme N6-(lipoyl)lysine ⇌ S-Succinyldihydrolipoamide-E + TPP in the cytosol. 2-oxoglutarate dehydrogenase E1 component, putative / oxoglutarate decarboxylase, putative / alpha-ketoglutaric dehydrogenase, putative (EC 1.2.4.2), encoded by bpdz:BBN53_06325.
- 2-Oxoglutarate + TPP + H+ → 3-Carboxy-1-hydroxypropyl-ThPP + CO2 in the cytosol. 2-Oxoglutarate Dehydrogenase E1 Component, Putative / Oxoglutarate Decarboxylase, Putative / Alpha-Ketoglutaric Dehydrogenase, Putative (EC 1.2.4.2), encoded by bpdz:BBN53_06325.
- L-Malate ⇌ H2O + Fumarate in the cytosol. Fumarate Hydratase (EC 4.2.1.2), encoded by ccv:CCV52592_0433 or bhm:D558_0989 or rpj:N234_35890 or bho:D560_1021.
- Succinate + Q ⇌ Fumarate + QH2 in the cytosol. Complex_II (EC 1.3.5.1), encoded by bho:D560_2390 or lhk:LHK_02418 or artp:E5206_04625 or bho:D560_2387 or caba:SBC2_75270 or bhm:D558_0348 or bho:D560_2388 or bho:D560_2389 or lpx:ASU28_14005.
- NAD + L-Malate ⇌ NADH + Oxaloacetate + H+ in the cytosol. Malate Dehydrogenase (Nad) (EC 1.1.1.299, 1.1.1.37), encoded by bho:D560_2385.
- H2O + Acetyl-CoA + Oxaloacetate → CoA + H+ + Citrate in the cytosol. Citrate Synthase (EC 2.3.3.1, 2.3.3.16, 2.3.3.3), encoded by bho:D560_2392.
- Citrate ⇌ H2O + cis-Aconitate in the cytosol. Aconitate Hydratase (EC 4.2.1.3, 4.2.1.4), encoded by bhz:ACR54_03548 or bhm:D558_0792 or bho:D560_0261 or azz:DEW08_17420.
- H2O + cis-Aconitate ⇌ Isocitrate in the cytosol. Aconitate Hydratase, Cytoplasmic, Putative / Citrate Hydro-Lyase/Aconitase, Putative (EC 4.2.1.3), encoded by bhz:ACR54_03548 or bhm:D558_0792 or bho:D560_0261 or azz:DEW08_17420.
- NADP + Isocitrate ⇌ NADPH + H+ + Oxalosuccinate in the cytosol. Isocitrate:Nadp+ Oxidoreductase (EC 1.1.1.42), encoded by bho:D560_0220 or bho:D560_3554.
- Oxalosuccinate + H+ → CO2 + 2-Oxoglutarate in the cytosol. IDH (ambiguous) (EC 1.1.1.42, 4.1.1.-), encoded by bho:D560_0220 or bho:D560_3554.